One subsystem of Lactobacillus parakefiri DSM 10551 (Tjmoutinho/Lactobacillus), a genome-scale metabolic model of Lentilactobacillus parakefiri DSM 10551: 4 reactions and 7 genes.
The model file names no subsystems; reactions are grouped by the subsystem or pathway that their identifiers have in BiGG, VMH, KEGG or MetaCyc, so a group may be only a fragment of its pathway.

1. N-Acetyl-beta-alanine amidohydrolase, EC 3.5.1.21
   H2O + N-Acetyl-beta-alanine <=> Acetate + beta-Alanine  (cytosol)
   Genes: 1423787_._3_._peg_._4666 or 1423787_._3_._peg_._4927

2. 3-aminopropanal:NAD+ oxidoreductase, EC 1.2.1.-, 1.2.1.19, 1.2.1.3
   NADH + 2 H+ + beta-Alanine <=> H2O + NAD + 3-Aminopropanal  (cytosol)
   Genes: 1423787_._3_._peg_._1234 or 1423787_._3_._peg_._4527

3. beta-alanyl-CoA ammonia-lyase (acryloyl-CoA-forming), EC 4.3.1.6
   beta-Alanyl-CoA <=> NH3 + Acrylyl-CoA  (cytosol)
   Genes: 1423787_._3_._peg_._4058 or 1423787_._3_._peg_._539

4. L-aspartate 1-carboxy-lyase (beta-alanine-forming), EC 4.1.1.11, 4.1.1.15
   L-Aspartate + H+ => CO2 + beta-Alanine  (cytosol)
   Genes: 1423787_._3_._peg_._1801

Subsystem: beta-Alanine metabolism